A KEGG organism pathway
Organism: Capnocytophaga sp. H2931 (Prokaryotes > Bacteria > Bacteroidota > Capnocytophaga)
Genes are placed on KEGG's reference pathway by orthology. The organism may not use every step.

Reactions
N-Acetyl-L-glutamate 5-semialdehyde => N-Acetylornithine. N-Acetylornithine + 2-Oxoglutarate <=> N-Acetyl-L-glutamate 5-semialdehyde + L-Glutamate (R02283, EC 2.6.1.11). Catalysed by acetylornithine/N-succinyldiaminopimelate aminotransferase: CGC52_08945.
Ammonia => L-Glutamine. ATP + L-Glutamate + Ammonia <=> ADP + Orthophosphate + L-Glutamine (R00253, EC 6.3.1.2). Catalysed by glutamine synthetase: CGC52_06505.
L-Glutamate <=> Ammonia. L-Glutamate + NAD+ + H2O <=> 2-Oxoglutarate + Ammonia + NADH + H+ (R00243, EC 1.4.1.3). Catalysed by glutamate dehydrogenase (NAD(P)+): CGC52_00050.
L-Glutamate <=> Ammonia. L-Glutamate + NADP+ + H2O <=> 2-Oxoglutarate + Ammonia + NADPH + H+ (R00248, EC 1.4.1.3). Catalysed by glutamate dehydrogenase (NAD(P)+): CGC52_00050.
2-Oxoglutarate => L-Glutamate. L-Aspartate + 2-Oxoglutarate <=> Oxaloacetate + L-Glutamate (R00355, EC 2.6.1.1). Catalysed by aspartate aminotransferase: CGC52_10360, CGC52_10415.

This pathway is Arginine biosynthesis - Capnocytophaga sp. H2931.
KEGG pathway capq00220
Class: Metabolism > Amino acid metabolism
